# Oxidative phosphorylation - Rickettsia endosymbiont of Culicoides impunctatus
KEGG pathway rem00190
Organism: Rickettsia endosymbiont of Culicoides impunctatus (Prokaryotes > Bacteria > Alphaproteobacteria > Rickettsia)
The steps and any description are KEGG's general ones. This genome's genes are matched to them by orthology.
Only part of this genome's gene assignments is listed here.
Class: Metabolism > Energy metabolism

Reactions:
* Succinate + Quinone => Fumarate + Hydroquinone. Quinone + Succinate <=> Hydroquinone + Fumarate (R02164, EC 1.3.5.1). Catalysed by succinate dehydrogenase flavoprotein subunit: sdhA (LF885_04225); succinate dehydrogenase cytochrome b subunit: sdhC (LF885_04235); succinate dehydrogenase membrane anchor subunit: sdhD (LF885_04230).
* Ubiquinone + NADH + H+ => Ubiquinol + NAD+. Ubiquinone + NADH + H+ + 4 H+ <=> Ubiquinol + NAD+ + 4 H+ (R11945, EC 7.1.1.2). Catalysed by NADH-quinone oxidoreductase subunit E: nuoE (LF885_01115); NADH-quinone oxidoreductase subunit F: nuoF (LF885_00950); NADH-quinone oxidoreductase subunit G: nuoG (LF885_02110); NADH-quinone oxidoreductase subunit H: nuoH (LF885_02105); NADH-quinone oxidoreductase subunit I: nuoI (LF885_02090); NADH-quinone oxidoreductase subunit K: nuoK (LF885_02080); NADH-quinone oxidoreductase subunit L: nuoL (LF885_02075); NADH-quinone oxidoreductase subunit M: LF885_03170; NADH-quinone oxidoreductase subunit N: nuoN (LF885_02240).

Other genes on the map:
* petA (LF885_01815): ubiquinol-cytochrome c reductase iron-sulfur subunit [K00411; EC 7.1.1.8]
* LF885_01825: cytochrome c1 [K00413]
* LF885_01965: cytochrome ubiquinol oxidase subunit I [K00425; EC 7.1.1.7]
* cydB (LF885_01960): cytochrome bd ubiquinol oxidase subunit II [K00426; EC 7.1.1.7]
* ppa (LF885_05880): inorganic pyrophosphatase [K01507; EC 3.6.1.1]
* atpA (LF885_00705): F-type H+/Na+-transporting ATPase subunit alpha [K02111; EC 7.1.2.2, 7.2.2.1]
* atpD (LF885_00715): F-type H+/Na+-transporting ATPase subunit beta [K02112; EC 7.1.2.2, 7.2.2.1]
* atpC (LF885_00720): F-type H+-transporting ATPase subunit epsilon [K02114]
* atpG (LF885_00710): F-type H+-transporting ATPase subunit gamma [K02115]
* cyoE (LF885_06700): heme o synthase [K02257; EC 2.5.1.141]
* ctaD (LF885_07110): cytochrome c oxidase subunit I [K02274; EC 7.1.1.9]
* coxB (LF885_07125): cytochrome c oxidase subunit II [K02275; EC 7.1.1.9]

Modules complete in this genome:
* Succinate dehydrogenase, prokaryotes (M00149)
* Cytochrome bc1 complex respiratory unit (M00151)
* Cytochrome c oxidase, prokaryotes (M00155)
* F-type ATPase, prokaryotes and chloroplasts (M00157)
